methyl tert-butyl ether degradation in an organism or community that the file does not name
Subsystem of L_lactis_310 (DriesClose/Validation-PaRMMoSaHN), a genome-scale metabolic model of an organism or community that the file does not name. It holds 3 reactions and 3 genes.

1. Acetyl-CoA:acetyl-CoA C-acetyltransferase, EC 2.3.1.16, 2.3.1.9
   2 Acetyl-CoA <=> CoA + Acetoacetyl-CoA  (cytosol)
   Genes: MAHDIM_08525 or MAHDIM_10125

2. butanoyl-CoA:acetyl-CoA C-butanoyltransferase, EC 2.3.1.9, 2.3.1.16
   Acetyl-CoA + Butyryl-CoA <=> CoA + 3-Oxohexanoyl-CoA  (cytosol)
   Genes: MAHDIM_08525 or MAHDIM_10125

3. 3-Hydroxy-2-methylpropanoate:NAD+ oxidoreductase, EC 1.1.1.31
   NAD + (2R)-3-hydroxy-2-methylpropanoate <=> H+ + NADH + (2S)-2-methyl-3-oxopropanoate  (cytosol)
   Genes: MAHDIM_12565